Reactions with no subsystem in an organism or community that the file does not name (part 3 of 5)
Subsystem of Andersen2009 - Genome-scale metabolic network of Aspergillus niger (iMA871) (ankueken/network_reduction_by_balanced_complexes), a genome-scale metabolic model of an organism or community that the file does not name. It holds 1325 reactions.

530. quinolinate synthetase, NadA (583_b)
   2 H2O + Orthophosphate + Quinolinate => Iminoaspartate + D-Glyceraldehyde 3-phosphate  (cytoplasm)

531. Fructose-bisphosphate aldolase (14_b)
   D-Glyceraldehyde 3-phosphate + Glycerone phosphate => beta-D-Fructose 1,6-bisphosphate  (cytoplasm)

532. Fructose-bisphosphate aldolase (14_f)
   beta-D-Fructose 1,6-bisphosphate => D-Glyceraldehyde 3-phosphate + Glycerone phosphate  (cytoplasm)

533. Triosephosphate isomerase (tpiA) (15_b)
   D-Glyceraldehyde 3-phosphate => Glycerone phosphate  (cytoplasm)

534. Glycerol-3-phosphate acyltransferase (896)
   0.022 Dodecanoyl-[acp] + 0.031 Tetradecanoyl-[acp] + 0.022 Tetradecenoyl-[acp] + 0.214 Hexadecanoyl-[acp] + 0.045 Hexadecenoyl-[acp] + 0.016 Hexadecadienoyl-[acp] + 0.045 Heptadecanoyl-[acp] + 0.08 Octadecanoyl-[acp] + 0.2 Octadecenoyl-[acp] + 0.183 Octadecadienoyl-[acp] + 0.081 Octadecatrienoyl-[acp] + 0.061 Eicosanoyl-[acp] + Glycerone phosphate => Acyl-carrier protein + 1-acyl-sn-glycerone phosphate used for phosphatidylserine  (cytoplasm)

535. Acyldihydroxyacetonephosphate reductase/ acylglycerone-phosphate reductase (897)
   NADPH + 1-acyl-sn-glycerone phosphate used for phosphatidylserine => NADP(+) + 1-acyl-sn-glycerol-3-phosphate used for phosphatidylserine  (cytoplasm)

536. Resorcinol hydroxylase (266_b)
   benzene-1,2,4-triol + H2O + NADP(+) => NADPH + Oxygen + Resocinol  (cytoplasm)

537. Resorcinol hydroxylase (266_f)
   NADPH + Oxygen + Resocinol => benzene-1,2,4-triol + H2O + NADP(+)  (cytoplasm)

538. hydroxyquinol 1,2-dioxygenase (267_f)
   benzene-1,2,4-triol + Oxygen => 2-maleyl acetate  (cytoplasm)

539. hydroxyquinol 1,2-dioxygenase (267_b)
   2-maleyl acetate => benzene-1,2,4-triol + Oxygen  (cytoplasm)

540. Pyrroline-5-carboxylate reductase (451_b)
   NADP(+) + L-Proline => NADPH + (S)-1-Pyrroline-5-carboxylate  (cytoplasm)

541. 1-pyrroline-5-carboxylate dehydrogenase (455)
   2 H2O + NAD(+) + (S)-1-Pyrroline-5-carboxylate => L-Glutamate + NADH  (cytoplasm)

542. Non enzymatic reaction (450_b)
   H2O + (S)-1-Pyrroline-5-carboxylate => L-Glutamate 5-semialdehyde  (cytoplasm)

543. 3-oxoacyl-[acyl-carrier-protein] reductase (604_b)
   3-hydroxybutanoyl-[acp] + NADP(+) => Acetoacetyl-[acyp] + NADPH  (cytoplasm)

544. Enoyl-ACP reductase (606_b)
   Butanoyl-[acp] + NADP(+) => But-2-enoyl-[acp] + NADPH  (cytoplasm)

545. Fatty-acid synthase (605_b)
   But-2-enoyl-[acp] + H2O => 3-hydroxybutanoyl-[acp]  (cytoplasm)

546. 3-oxoacyl-[acyl-carrier-protein] reductase (609_b)
   3-hydroxyhexanoyl-[acp] + NADP(+) => 3-oxohexanoyl-[acp] + NADPH  (cytoplasm)

547. 3-oxoacyl-[acyl-carrier-protein] reductase (609_f)
   3-oxohexanoyl-[acp] + NADPH => 3-hydroxyhexanoyl-[acp] + NADP(+)  (cytoplasm)

548. Fatty-acid synthase (610_f)
   3-hydroxyhexanoyl-[acp] => Hex-2-enoyl-[acp] + H2O  (cytoplasm)

549. Enoyl-ACP reductase (611_f)
   Hex-2-enoyl-[acp] + NADPH => Hexanoyl-[acp] + NADP(+)  (cytoplasm)

550. Fatty-acid synthase (617)
   Hexanoyl-[acp] + Malonyl-[acp] + 2 NADPH => Acyl-carrier protein + Octanoyl-[acp] + CO2 + H2O + 2 NADP(+)  (cytoplasm)

551. Fatty-acid synthase (622)
   Octanoyl-[acp] + Malonyl-[acp] + 2 NADPH => Acyl-carrier protein + Decanoyl-[acp] + CO2 + H2O + 2 NADP(+)  (cytoplasm)

552. Fatty-acid synthase (627)
   Decanoyl-[acp] + Malonyl-[acp] + 2 NADPH => Acyl-carrier protein + Dodecanoyl-[acp] + CO2 + H2O + 2 NADP(+)  (cytoplasm)

553. Fatty-acid synthase (632)
   Dodecanoyl-[acp] + Malonyl-[acp] + 2 NADPH => Acyl-carrier protein + Tetradecanoyl-[acp] + CO2 + H2O + 2 NADP(+)  (cytoplasm)

554. Fatty-acid synthase (637)
   Tetradecanoyl-[acp] + Malonyl-[acp] + 2 NADPH => Acyl-carrier protein + Hexadecanoyl-[acp] + CO2 + H2O + 2 NADP(+)  (cytoplasm)

555. Fatty-acid synthase (642)
   Hexadecanoyl-[acp] + Malonyl-[acp] + 2 NADPH => Acyl-carrier protein + Octadecanoyl-[acp] + CO2 + H2O + 2 NADP(+)  (cytoplasm)

556. Fatty-acid synthase (647)
   Octadecanoyl-[acp] + Malonyl-[acp] + 2 NADPH => Acyl-carrier protein + Eicosanoyl-[acp] + CO2 + H2O + 2 NADP(+)  (cytoplasm)

557. [ACP]acetyltransferase (740_f)
   Eicosanoyl-[acp] + Coenzyme A => Acyl-carrier protein + Eicosanoyl-CoA  (cytoplasm)

558. Glycerol-3-phosphate acyltransferase (901)
   0.03 Dodecanoyl-[acp] + 0.015 Tetradecanoyl-[acp] + 0.011 Tetradecenoyl-[acp] + 0.001 Pentadecanoyl-[acp] + 0.24 Hexadecanoyl-[acp] + 0.046 Hexadecenoyl-[acp] + 0.039 Hexadecadienoyl-[acp] + 0.041 Heptadecanoyl-[acp] + 0.093 Octadecanoyl-[acp] + 0.135 Octadecenoyl-[acp] + 0.282 Octadecadienoyl-[acp] + 0.065 Octadecatrienoyl-[acp] + 0.002 Eicosanoyl-[acp] + Glycerol 3-phosphate => Acyl-carrier protein + 1-acyl-sn-glycerol-3-phosphate used for phosphatidylethanolamine  (cytoplasm)

559. 1-acylglycerol-3-phosphate acyltransferase (904)
   0.03 Dodecanoyl-[acp] + 0.015 Tetradecanoyl-[acp] + 0.011 Tetradecenoyl-[acp] + 0.001 Pentadecanoyl-[acp] + 0.24 Hexadecanoyl-[acp] + 0.046 Hexadecenoyl-[acp] + 0.039 Hexadecadienoyl-[acp] + 0.041 Heptadecanoyl-[acp] + 0.093 Octadecanoyl-[acp] + 0.135 Octadecenoyl-[acp] + 0.282 Octadecadienoyl-[acp] + 0.065 Octadecatrienoyl-[acp] + 0.002 Eicosanoyl-[acp] + 1-acyl-sn-glycerol-3-phosphate used for phosphatidylethanolamine => Acyl-carrier protein + Phosphatidate used for phosphatidylethanolamine  (cytoplasm)

560. Cdp-diacylglycerol synthetase (phosphatidate cytidylyltransferase ) (905_f)
   CTP + Phosphatidate used for phosphatidylethanolamine => Cdp-diacylglycerol used for phosphatidylethanolamine + Pyrophosphate  (cytoplasm)

561. Phosphatidylserine synthase (906_f)
   Cdp-diacylglycerol used for phosphatidylethanolamine + L-Serine => CMP + Phosphatidylserine used for phosphatidylethanolamine  (cytoplasm)

562. Phosphatidylserine decarboxylase (907)
   Phosphatidylserine used for phosphatidylethanolamine => CO2 + Phosphatidylethanolamine  (cytoplasm)

563. Phosphatidylserine synthase (906_b)
   CMP + Phosphatidylserine used for phosphatidylethanolamine => Cdp-diacylglycerol used for phosphatidylethanolamine + L-Serine  (cytoplasm)

564. Cdp-diacylglycerol synthetase (phosphatidate cytidylyltransferase ) (905_b)
   Cdp-diacylglycerol used for phosphatidylethanolamine + Pyrophosphate => CTP + Phosphatidate used for phosphatidylethanolamine  (cytoplasm)

565. Adenylate kinase (530_f)
   AMP + CTP => ADP + CDP  (cytoplasm)

566. Nucleoside-diphosphate kinase (529_b)
   ATP + CDP => ADP + CTP  (cytoplasm)

567. Cdp-diacylglycerol synthetase (phosphatidate cytidylyltransferase ) (912_f)
   CTP + Phosphatidate used for phosphatidylcholine => Cdp-diacylglycerol used for phosphatidylcholine + Pyrophosphate  (cytoplasm)

568. Phosphatidylserine synthase (913_f)
   Cdp-diacylglycerol used for phosphatidylcholine + L-Serine => CMP + Phosphatidylserine used for phosphatidylcholine  (cytoplasm)

569. Phosphatidylserine decarboxylase (914)
   Phosphatidylserine used for phosphatidylcholine => CO2 + Phosphatidylethanolamine used for phosphatidylcholine  (cytoplasm)

570. Phosphatidylethanolamine N-methyltransferase (915)
   Phosphatidylethanolamine used for phosphatidylcholine + S-Adenosyl-L-methionine, S-Adenosyl-L-methionine; Acylcarnitine => Phosphatidyl-N-methylethanolamine + S-Adenosyl-L-homocysteine  (cytoplasm)

571. Methylene-fatty-acyl-phospholipid synthase (916)
   Phosphatidyl-N-methylethanolamine + S-Adenosyl-L-methionine, S-Adenosyl-L-methionine; Acylcarnitine => Phosphatidyl-N-dimethylethanolamine + S-Adenosyl-L-homocysteine  (cytoplasm)

572. Methylene-fatty-acyl-phospholipid synthase (917)
   Phosphatidyl-N-dimethylethanolamine + S-Adenosyl-L-methionine, S-Adenosyl-L-methionine; Acylcarnitine => Phosphatidylcholine + S-Adenosyl-L-homocysteine  (cytoplasm)

573. Adenosylhomocysteinase (S-adenosyl-l-homocysteine hydrolase) (429)
   H2O + S-Adenosyl-L-homocysteine => Adenosine + L-Homocysteine  (cytoplasm)

574. Adenosine deaminase (493)
   Adenosine + H2O => Inosine + NH3  (cytoplasm)

575. Inosine kinase (570)
   ATP + Inosine => ADP + IMP  (cytoplasm)

576. purine nucleosidase (500)
   H2O + IMP => Hypoxanthine + D-Ribose 5-phosphate  (cytoplasm)

577. 5-aminoimidazole-4-carboxamide ribonucleotide (AICAR) transformylase / IMP cyclohydrolase (472_b)
   H2O + IMP => 1-(5'-Phosphoribosyl)-5-formamido-4-imidazolecarboxamide  (cytoplasm)

578. 5-aminoimidazole-4-carboxamide ribonucleotide (AICAR) transformylase / IMP cyclohydrolase (471_b)
   1-(5'-Phosphoribosyl)-5-formamido-4-imidazolecarboxamide + Tetrahydrofolate => AICAR + 10-Formyltetrahydrofolate  (cytoplasm)

579. Methenyltetrahydrofolate cyclohydrolase (102_b)
   10-Formyltetrahydrofolate => H2O + 5,10-Methenyltetrahydrofolate  (cytoplasm)

580. Adenosine kinase (569)
   Adenosine + ATP => ADP + AMP  (cytoplasm)

581. Homocysteine S-methyltransferase (418)
   L-Homocysteine + S-Adenosyl-L-methionine, S-Adenosyl-L-methionine; Acylcarnitine => L-Methionine + S-Adenosyl-L-homocysteine  (cytoplasm)

582. Cystathionine beta-synthase (423)
   L-Homocysteine + L-Serine => H2O + L-Cystathionine  (cytoplasm)

583. Cystathionine-b-lyase (425)
   H2O + L-Cystathionine => L-Homocysteine + NH3 + Pyruvate  (cytoplasm)

584. Methionine synthase (426)
   L-Homocysteine + 5-Methyltetrahydrofolate => L-Methionine + Tetrahydrofolate  (cytoplasm)

585. Alanine-glyoxylate transaminase (376_b)
   Glycine + Pyruvate => L-Alanine + Glyoxylate  (cytoplasm)

586. Phosphatidylserine synthase (913_b)
   CMP + Phosphatidylserine used for phosphatidylcholine => Cdp-diacylglycerol used for phosphatidylcholine + L-Serine  (cytoplasm)

587. Cdp-diacylglycerol synthetase (phosphatidate cytidylyltransferase ) (912_b)
   Cdp-diacylglycerol used for phosphatidylcholine + Pyrophosphate => CTP + Phosphatidate used for phosphatidylcholine  (cytoplasm)

588. Cdp-diacylglycerol synthetase (phosphatidate cytidylyltransferase ) (920_f)
   Phosphatidate used for cardiolipin + CTP => Cdp-diacylglycerol used for cardiolipin + Pyrophosphate  (cytoplasm)

589. CDP-diacylglycerol-glycerol-3-phosphate 3-phosphatidyltransferase (921)
   Cdp-diacylglycerol used for cardiolipin + Glycerol 3-phosphate => 3(3-sn-phosphatidyl)-sn-glycerol 1-phosphate used for cardiolipin biosynthesis + CMP  (cytoplasm)

590. Phosphatidylglycerophosphatase (922)
   3(3-sn-phosphatidyl)-sn-glycerol 1-phosphate used for cardiolipin biosynthesis + H2O => Phosphatidylglycerol + Orthophosphate  (cytoplasm)

591. Cardiolipin synthase/CDP-diacylglycerol-glycerol-3-phosphate 3-phosphatidyltransferase (923)
   Cdp-diacylglycerol used for cardiolipin + Phosphatidylglycerol => Cardiolipin + CMP  (cytoplasm)

592. Cdp-diacylglycerol synthetase (phosphatidate cytidylyltransferase ) (920_b)
   Cdp-diacylglycerol used for cardiolipin + Pyrophosphate => Phosphatidate used for cardiolipin + CTP  (cytoplasm)

593. L-Serine ammonia-lyase (380)
   L-Serine => NH3 + Pyruvate  (cytoplasm)

594. Serine C-palmitoyltransferase (934)
   Octadecanoyl-CoA + L-Serine => 3-dehydrosphinganine(C20) + CO2 + Coenzyme A  (cytoplasm)

595. 3-dehydrosphinganine reductase (935)
   3-dehydrosphinganine(C20) + NADPH => Sphinganine(C20) + NADP(+)  (cytoplasm)

596. Sphingosine hydroxylase/ syringomycin response protein 2 (936)
   Sphinganine(C20) + NADPH + Oxygen => Phytosphingosine(C20) + H2O + NADP(+)  (cytoplasm)

597. Ceramide synthase (941)
   Octadecanoyl-CoA + Phytosphingosine(C20) => Cerebrin 1(comp. C) + Coenzyme A  (cytoplasm)

598. Enoyl-ACP reductase (611_b)
   Hexanoyl-[acp] + NADP(+) => Hex-2-enoyl-[acp] + NADPH  (cytoplasm)

599. Fatty-acid synthase (610_b)
   Hex-2-enoyl-[acp] + H2O => 3-hydroxyhexanoyl-[acp]  (cytoplasm)

600. 3-oxoacyl-[acyl-carrier-protein] reductase (614_b)
   3-hydroxyoctanoyl-[acp] + NADP(+) => 3-oxooctanoyl-[acp] + NADPH  (cytoplasm)

601. 3-oxoacyl-[acyl-carrier-protein] reductase (614_f)
   3-oxooctanoyl-[acp] + NADPH => 3-hydroxyoctanoyl-[acp] + NADP(+)  (cytoplasm)

602. Fatty-acid synthase (615_f)
   3-hydroxyoctanoyl-[acp] => Oct-2-enoyl-[acp] + H2O  (cytoplasm)

603. Enoyl-ACP reductase (616_f)
   Oct-2-enoyl-[acp] + NADPH => Octanoyl-[acp] + NADP(+)  (cytoplasm)

604. Acyl-ACP-hydrolase (700)
   Octanoyl-[acp] + H2O => Acyl-carrier protein + Octanoate  (cytoplasm)

605. Acyl-CoA synthetase (743)
   ATP + Octanoate + Coenzyme A => AMP + Octanoyl-CoA + Pyrophosphate  (cytoplasm)

606. [ACP]acetyltransferase (722_f)
   Octanoyl-[acp] + Coenzyme A => Acyl-carrier protein + Octanoyl-CoA  (cytoplasm)

607. Enoyl-ACP reductase (616_b)
   Octanoyl-[acp] + NADP(+) => Oct-2-enoyl-[acp] + NADPH  (cytoplasm)

608. Fatty-acid synthase (615_b)
   Oct-2-enoyl-[acp] + H2O => 3-hydroxyoctanoyl-[acp]  (cytoplasm)

609. 3-oxoacyl-[acyl-carrier-protein] reductase (619_b)
   3-hydroxydecanoyl-[acp] + NADP(+) => 3-oxodecanoyl-[acp] + NADPH  (cytoplasm)

610. 3-oxoacyl-[acyl-carrier-protein] reductase (619_f)
   3-oxodecanoyl-[acp] + NADPH => 3-hydroxydecanoyl-[acp] + NADP(+)  (cytoplasm)

611. Fatty-acid synthase (620_f)
   3-hydroxydecanoyl-[acp] => Dec-2-enoyl-[acp] + H2O  (cytoplasm)

612. Enoyl-ACP reductase (621_f)
   Dec-2-enoyl-[acp] + NADPH => Decanoyl-[acp] + NADP(+)  (cytoplasm)

613. Acyl-ACP-hydrolase (701)
   Decanoyl-[acp] + H2O => Acyl-carrier protein + Decanoate  (cytoplasm)

614. Acyl-CoA synthetase (744)
   ATP + Decanoate + Coenzyme A => AMP + Decanoyl-CoA + Pyrophosphate  (cytoplasm)

615. [ACP]acetyltransferase (723_f)
   Decanoyl-[acp] + Coenzyme A => Acyl-carrier protein + Decanoyl-CoA  (cytoplasm)

616. Enoyl-ACP reductase (621_b)
   Decanoyl-[acp] + NADP(+) => Dec-2-enoyl-[acp] + NADPH  (cytoplasm)

617. Fatty-acid synthase (620_b)
   Dec-2-enoyl-[acp] + H2O => 3-hydroxydecanoyl-[acp]  (cytoplasm)

618. 3-oxoacyl-[acyl-carrier-protein] reductase (624_b)
   3-hydroxydodecanoyl-[acp] + NADP(+) => 3-oxododecanoyl-[acp] + NADPH  (cytoplasm)

619. 3-oxoacyl-[acyl-carrier-protein] reductase (624_f)
   3-oxododecanoyl-[acp] + NADPH => 3-hydroxydodecanoyl-[acp] + NADP(+)  (cytoplasm)

620. Fatty-acid synthase (625_f)
   3-hydroxydodecanoyl-[acp] => Dodec-2-enoyl-[acp] + H2O  (cytoplasm)

621. Enoyl-ACP reductase (626_f)
   Dodec-2-enoyl-[acp] + NADPH => Dodecanoyl-[acp] + NADP(+)  (cytoplasm)

622. Acyl-ACP-hydrolase (702)
   Dodecanoyl-[acp] + H2O => Acyl-carrier protein + Dodecanoate  (cytoplasm)

623. Acyl-CoA synthetase (745)
   ATP + Dodecanoate + Coenzyme A => AMP + Dodecanoyl-CoA + Pyrophosphate  (cytoplasm)

624. [ACP]acetyltransferase (724_f)
   Dodecanoyl-[acp] + Coenzyme A => Acyl-carrier protein + Dodecanoyl-CoA  (cytoplasm)

625. Glycerol-3-phosphate acyltransferase (902)
   0.03 Dodecanoyl-[acp] + 0.015 Tetradecanoyl-[acp] + 0.011 Tetradecenoyl-[acp] + 0.001 Pentadecanoyl-[acp] + 0.24 Hexadecanoyl-[acp] + 0.046 Hexadecenoyl-[acp] + 0.039 Hexadecadienoyl-[acp] + 0.041 Heptadecanoyl-[acp] + 0.093 Octadecanoyl-[acp] + 0.135 Octadecenoyl-[acp] + 0.282 Octadecadienoyl-[acp] + 0.065 Octadecatrienoyl-[acp] + 0.002 Eicosanoyl-[acp] + Glycerone phosphate => Acyl-carrier protein + 1-acyl-sn-glycerone phosphate used for phosphatidylethanolamine  (cytoplasm)

626. Acyldihydroxyacetonephosphate reductase/ acylglycerone-phosphate reductase (903)
   NADPH + 1-acyl-sn-glycerone phosphate used for phosphatidylethanolamine => NADP(+) + 1-acyl-sn-glycerol-3-phosphate used for phosphatidylethanolamine  (cytoplasm)

627. Enoyl-ACP reductase (626_b)
   Dodecanoyl-[acp] + NADP(+) => Dodec-2-enoyl-[acp] + NADPH  (cytoplasm)

628. Fatty-acid synthase (625_b)
   Dodec-2-enoyl-[acp] + H2O => 3-hydroxydodecanoyl-[acp]  (cytoplasm)

629. 3-oxoacyl-[acyl-carrier-protein] reductase (629_b)
   3-hydroxytetradecanoyl-[acp] + NADP(+) => 3-oxotetradecanoyl-[acp] + NADPH  (cytoplasm)

630. 3-oxoacyl-[acyl-carrier-protein] reductase (629_f)
   3-oxotetradecanoyl-[acp] + NADPH => 3-hydroxytetradecanoyl-[acp] + NADP(+)  (cytoplasm)

631. Long chain beta-hydroxypalmitoyl thioester dehydratase (630_f)
   3-hydroxytetradecanoyl-[acp] => Tetradec-2-enoyl-[acp] + H2O  (cytoplasm)

632. Enoyl-ACP reductase (631_f)
   Tetradec-2-enoyl-[acp] + NADPH => Tetradecanoyl-[acp] + NADP(+)  (cytoplasm)

633. C160-CoA 9-desaturase (697_f)
   Tetradecanoyl-[acp] + NADH + Oxygen => Tetradecenoyl-[acp] + 2 H2O + NAD(+)  (cytoplasm)

634. [ACP]acetyltransferase (726_f)
   Tetradecenoyl-[acp] + Coenzyme A => Acyl-carrier protein + Tetradecenoyl-CoA  (cytoplasm)

635. Glycerol-3-phosphate acyltransferase (908)
   0.01 Dodecanoyl-[acp] + 0.044 Tetradecanoyl-[acp] + 0.077 Tetradecenoyl-[acp] + 0.224 Hexadecanoyl-[acp] + 0.039 Hexadecenoyl-[acp] + 0.018 Hexadecadienoyl-[acp] + 0.048 Heptadecanoyl-[acp] + 0.068 Octadecanoyl-[acp] + 0.131 Octadecenoyl-[acp] + 0.308 Octadecadienoyl-[acp] + 0.021 Octadecatrienoyl-[acp] + 0.012 Eicosanoyl-[acp] + Glycerol 3-phosphate => Acyl-carrier protein + 1-acyl-sn-glycerol-3-phosphate used for phosphatidylcholine  (cytoplasm)

636. 1-acylglycerol-3-phosphate acyltransferase (911)
   0.01 Dodecanoyl-[acp] + 0.044 Tetradecanoyl-[acp] + 0.077 Tetradecenoyl-[acp] + 0.224 Hexadecanoyl-[acp] + 0.039 Hexadecenoyl-[acp] + 0.018 Hexadecadienoyl-[acp] + 0.048 Heptadecanoyl-[acp] + 0.068 Octadecanoyl-[acp] + 0.131 Octadecenoyl-[acp] + 0.308 Octadecadienoyl-[acp] + 0.021 Octadecatrienoyl-[acp] + 0.012 Eicosanoyl-[acp] + 1-acyl-sn-glycerol-3-phosphate used for phosphatidylcholine => Acyl-carrier protein + Phosphatidate used for phosphatidylcholine  (cytoplasm)

637. Glycerol-3-phosphate acyltransferase (909)
   0.01 Dodecanoyl-[acp] + 0.044 Tetradecanoyl-[acp] + 0.077 Tetradecenoyl-[acp] + 0.224 Hexadecanoyl-[acp] + 0.039 Hexadecenoyl-[acp] + 0.018 Hexadecadienoyl-[acp] + 0.048 Heptadecanoyl-[acp] + 0.068 Octadecanoyl-[acp] + 0.131 Octadecenoyl-[acp] + 0.308 Octadecadienoyl-[acp] + 0.021 Octadecatrienoyl-[acp] + 0.012 Eicosanoyl-[acp] + Glycerone phosphate => Acyl-carrier protein + 1-acyl-sn-glycerone phosphate used for phosphatidylcholine  (cytoplasm)

638. Acyldihydroxyacetonephosphate reductase/ acylglycerone-phosphate reductase (910)
   NADPH + 1-acyl-sn-glycerone phosphate used for phosphatidylcholine => NADP(+) + 1-acyl-sn-glycerol-3-phosphate used for phosphatidylcholine  (cytoplasm)

639. Enoyl-ACP reductase (631_b)
   Tetradecanoyl-[acp] + NADP(+) => Tetradec-2-enoyl-[acp] + NADPH  (cytoplasm)

640. Long chain beta-hydroxypalmitoyl thioester dehydratase (630_b)
   Tetradec-2-enoyl-[acp] + H2O => 3-hydroxytetradecanoyl-[acp]  (cytoplasm)

641. 3-oxoacyl-[acyl-carrier-protein] reductase (634_b)
   3-hydroxyhexadecanoyl-[acp] + NADP(+) => 3-oxohexadecanoyl-[acp] + NADPH  (cytoplasm)

642. 3-oxoacyl-[acyl-carrier-protein] reductase (634_f)
   3-oxohexadecanoyl-[acp] + NADPH => 3-hydroxyhexadecanoyl-[acp] + NADP(+)  (cytoplasm)

643. Long chain beta-hydroxypalmitoyl thioester dehydratase (635_f)
   3-hydroxyhexadecanoyl-[acp] => Hexadec-2-enoyl-[acp] + H2O  (cytoplasm)

644. Enoyl-ACP reductase (636_f)
   Hexadec-2-enoyl-[acp] + NADPH => Hexadecanoyl-[acp] + NADP(+)  (cytoplasm)

645. C160-CoA 9-desaturase (695_f)
   Hexadecanoyl-[acp] + NADH + Oxygen => Hexadecenoyl-[acp] + 2 H2O + NAD(+)  (cytoplasm)

646. Acyl-ACP-hydrolase (707)
   Hexadecenoyl-[acp] + H2O => Acyl-carrier protein + Hexadecenoate  (cytoplasm)

647. Acyl-CoA synthetase (750)
   ATP + Hexadecenoate + Coenzyme A => AMP + Hexadecenoyl-CoA + Pyrophosphate  (cytoplasm)

648. [ACP]acetyltransferase (729_f)
   Hexadecenoyl-[acp] + Coenzyme A => Acyl-carrier protein + Hexadecenoyl-CoA  (cytoplasm)

649. Glycerol-3-phosphate acyltransferase (918)
   0.024 Dodecanoyl-[acp] + 0.032 Tetradecanoyl-[acp] + 0.017 Tetradecenoyl-[acp] + 0.232 Hexadecanoyl-[acp] + 0.027 Hexadecenoyl-[acp] + 0.009 Hexadecadienoyl-[acp] + 0.017 Heptadecanoyl-[acp] + 0.081 Octadecanoyl-[acp] + 0.124 Octadecenoyl-[acp] + 0.326 Octadecadienoyl-[acp] + 0.111 Octadecatrienoyl-[acp] + Glycerol 3-phosphate => Acyl-carrier protein + 1-acyl-sn-glycerol-3-phosphate used for cardiolipin  (cytoplasm)

650. 1-acylglycerol-3-phosphate acyltransferase (919)
   0.024 Dodecanoyl-[acp] + 0.032 Tetradecanoyl-[acp] + 0.017 Tetradecenoyl-[acp] + 0.232 Hexadecanoyl-[acp] + 0.027 Hexadecenoyl-[acp] + 0.009 Hexadecadienoyl-[acp] + 0.017 Heptadecanoyl-[acp] + 0.081 Octadecanoyl-[acp] + 0.124 Octadecenoyl-[acp] + 0.326 Octadecadienoyl-[acp] + 0.111 Octadecatrienoyl-[acp] + 1-acyl-sn-glycerol-3-phosphate used for cardiolipin => Acyl-carrier protein + Phosphatidate used for cardiolipin  (cytoplasm)

651. Glycerol-3-phosphate O-acyltransferase (990)
   0.024 Dodecanoyl-[acp] + 0.013 Tetradecanoyl-[acp] + 0.012 Tetradecenoyl-[acp] + 0.002 Pentadecanoyl-[acp] + 0.154 Hexadecanoyl-[acp] + 0.02 Hexadecenoyl-[acp] + 0.008 Hexadecadienoyl-[acp] + 0.002 Heptadecanoyl-[acp] + 0.026 Octadecanoyl-[acp] + 0.374 Octadecenoyl-[acp] + 0.327 Octadecadienoyl-[acp] + 0.032 Octadecatrienoyl-[acp] + 0.006 Eicosanoyl-[acp] + Glycerol 3-phosphate => Acyl-carrier protein + Monoacylglycerol-3-Phosphate  (cytoplasm)

652. phosphatidate phosphatase (991)
   H2O + Monoacylglycerol-3-Phosphate => Monoacylglycerol + Orthophosphate  (cytoplasm)

653. Glycerol-3-phosphate O-acyltransferase (992)
   0.024 Dodecanoyl-[acp] + 0.013 Tetradecanoyl-[acp] + 0.012 Tetradecenoyl-[acp] + 0.002 Pentadecanoyl-[acp] + 0.154 Hexadecanoyl-[acp] + 0.02 Hexadecenoyl-[acp] + 0.008 Hexadecadienoyl-[acp] + 0.002 Heptadecanoyl-[acp] + 0.026 Octadecanoyl-[acp] + 0.374 Octadecenoyl-[acp] + 0.327 Octadecadienoyl-[acp] + 0.032 Octadecatrienoyl-[acp] + 0.006 Eicosanoyl-[acp] + Monoacylglycerol-3-Phosphate => Acyl-carrier protein + Diacylglycerol-3-Phosphate  (cytoplasm)

654. phosphatidate phosphatase (993)
   Diacylglycerol-3-Phosphate + H2O => Diacylglycerol + Orthophosphate  (cytoplasm)

655. 1-acylglycerol-3-phosphate acyltransferase (994)
   0.024 Dodecanoyl-[acp] + 0.013 Tetradecanoyl-[acp] + 0.012 Tetradecenoyl-[acp] + 0.002 Pentadecanoyl-[acp] + 0.154 Hexadecanoyl-[acp] + 0.02 Hexadecenoyl-[acp] + 0.008 Hexadecadienoyl-[acp] + 0.002 Heptadecanoyl-[acp] + 0.026 Octadecanoyl-[acp] + 0.374 Octadecenoyl-[acp] + 0.327 Octadecadienoyl-[acp] + 0.032 Octadecatrienoyl-[acp] + 0.006 Eicosanoyl-[acp] + Diacylglycerol => Acyl-carrier protein + Triacylglycerol  (cytoplasm)

656. Triacylglycerol lipase (995)
   H2O + Triacylglycerol => 0.024 Dodecanoate + 0.013 Tetradecanoate + 0.012 Tetradecenoate + 0.002 Pentadecanoate + 0.154 Hexadecanoate + 0.02 Hexadecenoate + 0.008 Hexadecadienoate + 0.002 Heptadecanoate + 0.026 Octadecanoate + 0.374 Octadecenoate + 0.327 Octadecadienoate + 0.032 Octadecatrienoate + 0.006 Eicosanoate + Diacylglycerol  (cytoplasm)

657. Acyl-CoA synthetase (746)
   ATP + Tetradecanoate + Coenzyme A => AMP + Tetradecanoyl-CoA + Pyrophosphate  (cytoplasm)

658. Acyl-CoA synthetase (747)
   ATP + Tetradecenoate + Coenzyme A => AMP + Tetradecenoyl-CoA + Pyrophosphate  (cytoplasm)

659. Acyl-CoA synthetase (748)
   ATP + Pentadecanoate + Coenzyme A => AMP + Pentadecanoyl-CoA + Pyrophosphate  (cytoplasm)

660. Acyl-CoA synthetase (749)
   ATP + Hexadecanoate + Coenzyme A => AMP + Hexadecanoyl-CoA + Pyrophosphate  (cytoplasm)

661. Acyl-CoA synthetase (751)
   ATP + Hexadecadienoate + Coenzyme A => AMP + Hexadecadienoyl-CoA + Pyrophosphate  (cytoplasm)

662. Acyl-CoA synthetase (752)
   ATP + Heptadecanoate + Coenzyme A => AMP + Heptadecanoyl-CoA + Pyrophosphate  (cytoplasm)

663. Acyl-CoA synthetase (754)
   ATP + Octadecanoate + Coenzyme A => AMP + Octadecanoyl-CoA + Pyrophosphate  (cytoplasm)

664. Carnitine O-acetyltransferase (773_f)
   Octadecanoyl-CoA + Carnitine => Octadecanoyl-carnitine + Coenzyme A  (cytoplasm)

665. Carnitine O-acetyltransferase (773_b)
   Octadecanoyl-carnitine + Coenzyme A => Octadecanoyl-CoA + Carnitine  (cytoplasm)

666. Ceramide synthase (944)
   Octadecanoyl-CoA + Sphinganine(C18) => Cerebrin 2(comp. A) + Coenzyme A  (cytoplasm)

667. 2-hydroxyacylsphingosine 1-beta-galactosyltransferase (949)
   Cerebrin 2(comp. A) + UDP-galactose => Galactosylceramide(Comp. A) + UDP  (cytoplasm)

668. Ceramide synthase (946)
   Octadecanoyl-CoA + Sphinganine(C20) => Cerebrin 2(comp. C) + Coenzyme A  (cytoplasm)

669. Carnitine O-acetyltransferase (775_f)
   Octadecadienoyl-CoA + Carnitine => Octadecadienoyl-carnitine + Coenzyme A  (cytoplasm)

670. Carnitine O-acetyltransferase (775_b)
   Octadecadienoyl-carnitine + Coenzyme A => Octadecadienoyl-CoA + Carnitine  (cytoplasm)

671. Carnitine O-acetyltransferase (776_f)
   Octadecatrienoyl-CoA + Carnitine => Octadecatrienoyl-carnitine + Coenzyme A  (cytoplasm)

672. Carnitine O-acetyltransferase (776_b)
   Octadecatrienoyl-carnitine + Coenzyme A => Octadecatrienoyl-CoA + Carnitine  (cytoplasm)

673. Carnitine O-acetyltransferase (777_f)
   Nonadecanoyl-CoA + Carnitine => Nonadecanoyl-carnitine + Coenzyme A  (cytoplasm)

674. Carnitine O-acetyltransferase (777_b)
   Nonadecanoyl-carnitine + Coenzyme A => Nonadecanoyl-CoA + Carnitine  (cytoplasm)

675. Carnitine O-acetyltransferase (778_f)
   Nonadecenoyl-CoA + Carnitine => Nonadecenoyl-carnitine + Coenzyme A  (cytoplasm)

676. Carnitine O-acetyltransferase (778_b)
   Nonadecenoyl-carnitine + Coenzyme A => Nonadecenoyl-CoA + Carnitine  (cytoplasm)

677. Carnitine O-acetyltransferase (779_f)
   Nonadecadienoyl-CoA + Carnitine => Nonadecadienoyl-carnitine + Coenzyme A  (cytoplasm)

678. Carnitine O-acetyltransferase (779_b)
   Nonadecadienoyl-carnitine + Coenzyme A => Nonadecadienoyl-CoA + Carnitine  (cytoplasm)

679. Acyl-CoA synthetase (755)
   ATP + Octadecenoate + Coenzyme A => AMP + Octadecenoyl-CoA + Pyrophosphate  (cytoplasm)

680. Acyl-CoA synthetase (756)
   ATP + Octadecadienoate + Coenzyme A => AMP + Octadecadienoyl-CoA + Pyrophosphate  (cytoplasm)

681. Acyl-CoA synthetase (757)
   ATP + Octadecatrienoate + Coenzyme A => AMP + Octadecatrienoyl-CoA + Pyrophosphate  (cytoplasm)

682. Triacylglycerol lipase (996)
   Diacylglycerol + H2O => 0.024 Dodecanoate + 0.013 Tetradecanoate + 0.012 Tetradecenoate + 0.002 Pentadecanoate + 0.154 Hexadecanoate + 0.02 Hexadecenoate + 0.008 Hexadecadienoate + 0.002 Heptadecanoate + 0.026 Octadecanoate + 0.374 Octadecenoate + 0.327 Octadecadienoate + 0.032 Octadecatrienoate + 0.006 Eicosanoate + Monoacylglycerol  (cytoplasm)

683. UDPgalactose:1,2-diacylglycerol 3-beta-D-galactosyltransferase (997_f)
   Diacylglycerol + UDP-galactose => Monogalactosyl diglyceride + UDP  (cytoplasm)

684. Galactolipid galactosyltransferase (998_f)
   Monogalactosyl diglyceride + UDP-galactose => Digalactosyl diglyceride + UDP  (cytoplasm)

685. Galactolipid galactosyltransferase (998_b)
   Digalactosyl diglyceride + UDP => Monogalactosyl diglyceride + UDP-galactose  (cytoplasm)

686. UDPgalactose:1,2-diacylglycerol 3-beta-D-galactosyltransferase (997_b)
   Monogalactosyl diglyceride + UDP => Diacylglycerol + UDP-galactose  (cytoplasm)

687. UTP-hexose-1-phosphate uridylyltransferase (UDP-galactose pyrophosphorylase) (180_b)
   Pyrophosphate + UDP-galactose => alpha-D-Galactose 1-phosphate + UTP  (cytoplasm)

688. Galacturonate-1-phosphate uridylyl transferase (190_f)
   1-phospho-alpha-D-glucuronate + UTP => Pyrophosphate + UDP-galacturonate  (cytoplasm)

689. UDP-D-galactose dehydrogenase (191_f)
   2 NADH + UDP-galacturonate => H2O + 2 NAD(+) + UDP-galactose  (cytoplasm)

690. Phenylacetaldehyde dehydrogenase (221_f)
   H2O + NAD(+) + Phenylacetaldehyde => NADH + Phenylacetate  (cytoplasm)

691. Phenylacetate 2-hydroxylase (222)
   NADPH + Oxygen + Phenylacetate => 2-hydroxyphenylacetic acid + H2O + NADP(+)  (cytoplasm)

692. 2-Phenylacetate 5-hydroxylase (223)
   2-hydroxyphenylacetic acid + NADPH + Oxygen => H2O + Homogentisate + NADP(+)  (cytoplasm)

693. Homogentisate monooxidase (269)
   Homogentisate + Oxygen => CO2 + Gentisate aldehyde + H2O  (cytoplasm)

694. 270
   Gentisate aldehyde + H2O + Oxygen => Gentisate + Hydrogen peroxide  (cytoplasm)

695. gentisate 1,2-dioxygenase (271_f)
   Gentisate + Oxygen => 3-maleylpyruvate  (cytoplasm)

696. maleylpyruvate isomerase (272_f)
   3-maleylpyruvate => 3-fumarylpyruvate  (cytoplasm)

697. maleylpyruvate isomerase (272_b)
   3-fumarylpyruvate => 3-maleylpyruvate  (cytoplasm)

698. gentisate 1,2-dioxygenase (271_b)
   3-maleylpyruvate => Gentisate + Oxygen  (cytoplasm)

699. Enoyl-ACP reductase (636_b)
   Hexadecanoyl-[acp] + NADP(+) => Hexadec-2-enoyl-[acp] + NADPH  (cytoplasm)

700. Long chain beta-hydroxypalmitoyl thioester dehydratase (635_b)
   Hexadec-2-enoyl-[acp] + H2O => 3-hydroxyhexadecanoyl-[acp]  (cytoplasm)

701. 3-oxoacyl-[acyl-carrier-protein] reductase (639_b)
   3-hydroxyoctadecanoyl-[acp] + NADP(+) => 3-oxooctadecanoyl-[acp] + NADPH  (cytoplasm)

702. 3-oxoacyl-[acyl-carrier-protein] reductase (639_f)
   3-oxooctadecanoyl-[acp] + NADPH => 3-hydroxyoctadecanoyl-[acp] + NADP(+)  (cytoplasm)

703. Long chain beta-hydroxypalmitoyl thioester dehydratase (640_f)
   3-hydroxyoctadecanoyl-[acp] => Octadec-2-enoyl-[acp] + H2O  (cytoplasm)

704. Enoyl-ACP reductase (641_f)
   Octadec-2-enoyl-[acp] + NADPH => Octadecanoyl-[acp] + NADP(+)  (cytoplasm)

705. stearoyl-CoA 9-desaturase (691_f)
   Octadecanoyl-[acp] + NADH + Oxygen => Octadecenoyl-[acp] + 2 H2O + NAD(+)  (cytoplasm)

706. Acyl-ACP-hydrolase (712)
   Octadecenoyl-[acp] + H2O => Acyl-carrier protein + Octadecenoate  (cytoplasm)

707. [ACP]acetyltransferase (734_f)
   Octadecenoyl-[acp] + Coenzyme A => Acyl-carrier protein + Octadecenoyl-CoA  (cytoplasm)

708. Glycerol-3-phosphate O-acyltransferase (984)
   0.074 Hexadecanoyl-[acp] + 0.222 Octadecenoyl-[acp] + 0.704 Octadecadienoyl-[acp] + Glycerol 3-phosphate => Acyl-carrier protein + Monoacylglycerol-3-phosphate (for Sterolesters)  (cytoplasm)

709. 1-acylglycerol-3-phosphate O-acyltransferase (985)
   0.074 Hexadecanoyl-[acp] + 0.222 Octadecenoyl-[acp] + 0.704 Octadecadienoyl-[acp] + Monoacylglycerol-3-phosphate (for Sterolesters) => Acyl-carrier protein + 1,2-diacyl-sn-glycerol 3-phosphate (for Sterolesters)  (cytoplasm)

710. phosphatidate phosphatase (986)
   H2O + 1,2-diacyl-sn-glycerol 3-phosphate (for Sterolesters) => Orthophosphate + 1,2-diacyl-sn-glycerol (for Sterolesters)  (cytoplasm)

711. sterol O-acyltransferase (987)
   Ergosterol + 1,2-diacyl-sn-glycerol (for Sterolesters) => Ergosterolester + Monoacylglycerol(for Sterolesters)  (cytoplasm)

712. sterol esterase (988)
   Ergosterolester + H2O => 0.074 Hexadecanoate + 0.222 Octadecenoate + 0.704 Octadecadienoate + Ergosterol  (cytoplasm)

713. Acylglycerol lipase (989)
   H2O + Monoacylglycerol(for Sterolesters) => 0.074 Hexadecanoate + 0.222 Octadecenoate + 0.704 Octadecadienoate + Glycerol  (cytoplasm)

714. stearoyl-CoA 9-desaturase (691_b)
   Octadecenoyl-[acp] + 2 H2O + NAD(+) => Octadecanoyl-[acp] + NADH + Oxygen  (cytoplasm)

715. Acyl-ACP-hydrolase (711)
   Octadecanoyl-[acp] + H2O => Acyl-carrier protein + Octadecanoate  (cytoplasm)

716. [ACP]acetyltransferase (733_f)
   Octadecanoyl-[acp] + Coenzyme A => Acyl-carrier protein + Octadecanoyl-CoA  (cytoplasm)

717. Enoyl-ACP reductase (641_b)
   Octadecanoyl-[acp] + NADP(+) => Octadec-2-enoyl-[acp] + NADPH  (cytoplasm)

718. Long chain beta-hydroxypalmitoyl thioester dehydratase (640_b)
   Octadec-2-enoyl-[acp] + H2O => 3-hydroxyoctadecanoyl-[acp]  (cytoplasm)

719. vanillin dehydrogenase (243_f)
   H2O + NAD(+) + Vanillin => NADH + Vanillate  (cytoplasm)

720. vanillate decarboxylase (244)
   Vanillate => CO2 + Guaiacol  (cytoplasm)

721. vanillin dehydrogenase (243_b)
   NADH + Vanillate => H2O + NAD(+) + Vanillin  (cytoplasm)

722. D-mandelate dehydrogenase (261_f)
   D-mandelate + NAD(+) => Benzoylformate + NADH  (cytoplasm)

723. benzoylformate decarboxylase (263)
   Benzoylformate => Benzaldehyde + CO2  (cytoplasm)

724. NAD-benzaldehyde dehydrogenase (264)
   Benzaldehyde + H2O + NAD(+) => Benzoic acid + NADH  (cytoplasm)

725. benzonitrilase (246_b)
   Benzoic acid + NH3 => Benzonitrile + 2 H2O  (cytoplasm)

726. benzonitrilase (246_f)
   Benzonitrile + 2 H2O => Benzoic acid + NH3  (cytoplasm)

727. Amine oxidase (AO-I and AO-II) (260_b)
   Benzaldehyde + Hydrogen peroxide + NH3 => Benzoylamine + H2O + Oxygen  (cytoplasm)

728. Amine oxidase (AO-I and AO-II) (260_f)
   Benzoylamine + H2O + Oxygen => Benzaldehyde + Hydrogen peroxide + NH3  (cytoplasm)

729. D-mandelate dehydrogenase (261_b)
   Benzoylformate + NADH => D-mandelate + NAD(+)  (cytoplasm)

730. L-mandelate dehydrogenase (262_f)
   L-mandelate + NAD(+) => Benzoylformate + NADH  (cytoplasm)

731. L-mandelate dehydrogenase (262_b)
   Benzoylformate + NADH => L-mandelate + NAD(+)  (cytoplasm)

732. Butanal dehydrogenase (285_f)
   Butanal + Coenzyme A + NAD(+) => Butanoyl-CoA + NADH  (cytoplasm)

733. Butanal dehydrogenase (285_b)
   Butanoyl-CoA + NADH => Butanal + Coenzyme A + NAD(+)  (cytoplasm)

734. Amine oxidase (maoN, AO-I, AO-II) (284_b)
   Butanal + Hydrogen peroxide + NH3 => n-butylamine + H2O + Oxygen  (cytoplasm)

735. Amine oxidase (maoN, AO-I, AO-II) (284_f)
   n-butylamine + H2O + Oxygen => Butanal + Hydrogen peroxide + NH3  (cytoplasm)

736. Butanal dehydrogenase (287_f)
   Coenzyme A + NAD(+) + Pentanal => Pentanoyl-CoA + NADH  (cytoplasm)

737. Butanal dehydrogenase (287_b)
   Pentanoyl-CoA + NADH => Coenzyme A + NAD(+) + Pentanal  (cytoplasm)

738. Phosphoglycerate dehydrogenase (364)
   3-Phospho-D-glycerate + NAD(+) => NADH + 3-Phosphonooxypyruvate  (cytoplasm)

739. Histidinol dehydrogenase (392)
   H2O + L-Histidinol + 2 NAD(+) => L-Histidine + 2 NADH  (cytoplasm)

740. Quinate 5-dehydrogenase (433_f)
   NAD(+) + Quinate => 3-Dehydroquinate + NADH  (cytoplasm)

741. Quinate 5-dehydrogenase (433_b)
   3-Dehydroquinate + NADH => NAD(+) + Quinate  (cytoplasm)

742. NAD kinase (589)
   ATP + NAD(+) => ADP + NADP(+)  (cytoplasm)

743. 3-oxoacyl-[acyl-carrier-protein] reductase (644_b)
   3-hydroxyeicosanoyl-[acp] + NADP(+) => 3-oxoeicosanoyl-[acp] + NADPH  (cytoplasm)

744. 3-oxoacyl-[acyl-carrier-protein] reductase (644_f)
   3-oxoeicosanoyl-[acp] + NADPH => 3-hydroxyeicosanoyl-[acp] + NADP(+)  (cytoplasm)

745. Long chain beta-hydroxypalmitoyl thioester dehydratase (645_f)
   3-hydroxyeicosanoyl-[acp] => Eicos-2-enoyl-[acp] + H2O  (cytoplasm)

746. Enoyl-ACP reductase (646_f)
   Eicos-2-enoyl-[acp] + NADPH => Eicosanoyl-[acp] + NADP(+)  (cytoplasm)

747. Enoyl-ACP reductase (646_b)
   Eicosanoyl-[acp] + NADP(+) => Eicos-2-enoyl-[acp] + NADPH  (cytoplasm)

748. Long chain beta-hydroxypalmitoyl thioester dehydratase (645_b)
   Eicos-2-enoyl-[acp] + H2O => 3-hydroxyeicosanoyl-[acp]  (cytoplasm)

749. 3-oxoacyl-[acyl-carrier-protein] reductase (650_b)
   3-hydroxypentanoyl-[acp] + NADP(+) => 3-oxopentanoyl-[acp] + NADPH  (cytoplasm)

750. 3-oxoacyl-[acyl-carrier-protein] reductase (650_f)
   3-oxopentanoyl-[acp] + NADPH => 3-hydroxypentanoyl-[acp] + NADP(+)  (cytoplasm)

751. Fatty-acid synthase (651_f)
   3-hydroxypentanoyl-[acp] => Pent-2-enoyl-[acp] + H2O  (cytoplasm)